One subsystem of EMBL GEMs Blastococcus endophyticus DSM 45413, a genome-scale metabolic model of Blastococcus endophyticus DSM 45413: 6 reactions and 8 genes.
The model file names no subsystems; reactions are grouped by the subsystem or pathway that their identifiers have in BiGG, VMH, KEGG or MetaCyc, so a group may be only a fragment of its pathway.

1. Alanine racemase, EC 5.1.1.1
   L-Alanine <=> D-Alanine  (cytosol)
   Genes: WP_091941228.1

2. D-Amino acid dehydrogenase, EC 1.4.99.1
   D-Alanine + FAD + H2O => FADH2 + Ammonium + Pyruvate  (cytosol)
   Genes: WP_091944602.1

3. L-alanine transaminase, EC 2.6.1.2
   2-Oxoglutarate + L-Alanine <=> L-Glutamate + Pyruvate  (cytosol)
   Genes: WP_091939662.1

4. Aspartate transaminase, EC 2.6.1.1
   2-Oxoglutarate + L-Aspartate <=> L-Glutamate + Oxaloacetate  (cytosol)
   Genes: WP_091945584.1

5. Asparagine synthase (glutamine-hydrolysing), EC 6.3.5.4
   L-Aspartate + ATP + L-Glutamine + H2O => AMP + L-Asparagine + L-Glutamate + H+ + Diphosphate  (cytosol)
   Genes: WP_091945908.1 or WP_091946861.1

6. L-aspartate oxidase, EC 1.4.3.2
   L-Aspartate + H2O + O2 => Hydrogen peroxide + Ammonium + Oxaloacetate  (cytosol)
   Genes: WP_091945468.1 or WP_091948910.1

Genes: WP_091941228.1, WP_091939662.1, WP_091945908.1, WP_091946861.1, WP_091945468.1, WP_091948910.1, WP_091945584.1, WP_091944602.1

Subsystem: Alanine and Aspartate Metabolism